Lipid metabolism: Fatty acid elongation in mitochondria in an organism or community that the file does not name
Subsystem of iRJ1321_auto (svooss/iSO1949_N_oceanica-GEM), a genome-scale metabolic model of an organism or community that the file does not name. It holds 3 reactions and 20 genes.

- Water + (2E)-Decenoyl-CoA → (S)-Hydroxydecanoyl-CoA in the mitochondrion. enoyl-CoA hydratase (C10:0) (EC 4.2.1.17), encoded by Naga_100006g32 or Naga_100006g36 or Naga_100001g38 or Naga_100268g10 or Naga_100196g7 or Naga_100113g7 or Naga_100034g21 or Naga_100220g12 or Naga_100466g3.
- Nicotinamide adenine dinucleotide + (S)-Hydroxydecanoyl-CoA → Proton + Reduced nicotinamide adenine dinucleotide + 3-Oxodecanoyl-CoA in the mitochondrion. 3-hydroxyacyl-CoA dehydrogenase (C10:0) (EC 1.1.1.35), encoded by Naga_100268g10 or Naga_100078g17 or Naga_100116g18 or Naga_100713g1 or Naga_100466g3.
- Coenzyme A + 3-Oxodecanoyl-CoA → Acetyl coenzyme A + Octanoyl-CoA in the mitochondrion. acetyl-CoA C-acyltransferase (C10:0) (EC 2.3.1.16), encoded by Naga_100022g39 or Naga_100076g17 or Naga_101811g1 or Naga_102303g1 or Naga_102381g1 or Naga_102524g1 or Naga_102909g1 or Naga_103117g1 or Naga_100466g3.

Genes: Naga_100022g39, Naga_100076g17, Naga_101811g1, Naga_102303g1, Naga_102381g1, Naga_102524g1, Naga_102909g1, Naga_103117g1, Naga_100466g3, Naga_100268g10, Naga_100078g17, Naga_100116g18, Naga_100713g1, Naga_100006g32, Naga_100006g36, Naga_100001g38, Naga_100196g7, Naga_100113g7, Naga_100034g21, Naga_100220g12